Pathway: Purine metabolism - Cutibacterium acnes KCOM 1861 (= ChDC B594)
KEGG pathway cacn00230
Organism: Cutibacterium acnes KCOM 1861 (= ChDC B594) (Prokaryotes > Bacteria > Actinomycetota > Cutibacterium)
Genes are placed on KEGG's reference pathway by orthology. The organism may not use every step.
Class: Metabolism > Nucleotide metabolism

De novo purine biosynthesis, PRPP + glutamine => IMP (module M00048, complete in this genome)
1. 5-Phospho-alpha-D-ribose 1-diphosphate + L-Glutamine => 5-Phosphoribosylamine. 5-Phosphoribosylamine + Diphosphate + L-Glutamate <=> L-Glutamine + 5-Phospho-alpha-D-ribose 1-diphosphate + H2O (R01072, EC 2.4.2.14). Catalysed by amidophosphoribosyltransferase: RN83_10150.
2. 5-Phosphoribosylamine => 5'-Phosphoribosylglycinamide. ATP + 5-Phosphoribosylamine + Glycine <=> ADP + Orthophosphate + 5'-Phosphoribosylglycinamide (R04144, EC 6.3.4.13). Catalysed by phosphoribosylamine---glycine ligase: RN83_10280.
3. 5'-Phosphoribosylglycinamide => 5'-Phosphoribosyl-N-formylglycinamide. 10-Formyltetrahydrofolate + 5'-Phosphoribosylglycinamide <=> Tetrahydrofolate + 5'-Phosphoribosyl-N-formylglycinamide (R04325, EC 2.1.2.2). Catalysed by phosphoribosylglycinamide formyltransferase 1: RN83_09065.
4. 5'-Phosphoribosyl-N-formylglycinamide => 2-(Formamido)-N1-(5'-phosphoribosyl)acetamidine. ATP + 5'-Phosphoribosyl-N-formylglycinamide + L-Glutamine + H2O <=> ADP + Orthophosphate + 2-(Formamido)-N1-(5'-phosphoribosyl)acetamidine + L-Glutamate (R04463, EC 6.3.5.3). Catalysed by phosphoribosylformylglycinamidine synthase subunit PurS: RN83_10255; phosphoribosylformylglycinamidine synthase subunit PurQ / glutaminase: RN83_10250; phosphoribosylformylglycinamidine synthase subunit PurL: RN83_10185.
5. 2-(Formamido)-N1-(5'-phosphoribosyl)acetamidine => Aminoimidazole ribotide. ATP + 2-(Formamido)-N1-(5'-phosphoribosyl)acetamidine <=> ADP + Orthophosphate + Aminoimidazole ribotide (R04208, EC 6.3.3.1). Catalysed by phosphoribosylformylglycinamidine cyclo-ligase: RN83_10145.
6. Aminoimidazole ribotide => 5-Carboxyamino-1-(5-phospho-D-ribosyl)imidazole. ATP + Aminoimidazole ribotide + HCO3- <=> ADP + Orthophosphate + 5-Carboxyamino-1-(5-phospho-D-ribosyl)imidazole (R07404, EC 6.3.4.18). Catalysed by 5-(carboxyamino)imidazole ribonucleotide synthase: RN83_08845.
7. 5-Carboxyamino-1-(5-phospho-D-ribosyl)imidazole <=> 1-(5-Phospho-D-ribosyl)-5-amino-4-imidazolecarboxylate (R07405, EC 5.4.99.18). Catalysed by 5-(carboxyamino)imidazole ribonucleotide mutase: RN83_08840.
8. 1-(5-Phospho-D-ribosyl)-5-amino-4-imidazolecarboxylate <=> 1-(5'-Phosphoribosyl)-5-amino-4-(N-succinocarboxamide)-imidazole. ATP + 1-(5-Phospho-D-ribosyl)-5-amino-4-imidazolecarboxylate + L-Aspartate <=> ADP + Orthophosphate + 1-(5'-Phosphoribosyl)-5-amino-4-(N-succinocarboxamide)-imidazole (R04591, EC 6.3.2.6). Catalysed by phosphoribosylaminoimidazole-succinocarboxamide synthase: RN83_10255.
9. 1-(5'-Phosphoribosyl)-5-amino-4-(N-succinocarboxamide)-imidazole <=> 1-(5'-Phosphoribosyl)-5-amino-4-imidazolecarboxamide. 1-(5'-Phosphoribosyl)-5-amino-4-(N-succinocarboxamide)-imidazole <=> Fumarate + 1-(5'-Phosphoribosyl)-5-amino-4-imidazolecarboxamide (R04559, EC 4.3.2.2). Catalysed by adenylosuccinate lyase: RN83_10275.
10. 1-(5'-Phosphoribosyl)-5-amino-4-imidazolecarboxamide => 1-(5'-Phosphoribosyl)-5-formamido-4-imidazolecarboxamide. 10-Formyltetrahydrofolate + 1-(5'-Phosphoribosyl)-5-amino-4-imidazolecarboxamide <=> Tetrahydrofolate + 1-(5'-Phosphoribosyl)-5-formamido-4-imidazolecarboxamide (R04560, EC 2.1.2.3). Catalysed by phosphoribosylaminoimidazolecarboxamide formyltransferase / IMP cyclohydrolase: purH (RN83_09060).
11. 1-(5'-Phosphoribosyl)-5-formamido-4-imidazolecarboxamide <=> IMP. IMP + H2O <=> 1-(5'-Phosphoribosyl)-5-formamido-4-imidazolecarboxamide (R01127, EC 3.5.4.10). Catalysed by phosphoribosylaminoimidazolecarboxamide formyltransferase / IMP cyclohydrolase: purH.

Guanine ribonucleotide biosynthesis, IMP => GDP,GTP (module M00050, complete in this genome)
1. IMP => Xanthosine 5'-phosphate. IMP + NAD+ + H2O <=> Xanthosine 5'-phosphate + NADH + H+ (R01130, EC 1.1.1.205). Catalysed by IMP dehydrogenase: RN83_09160, RN83_09165.
2. Xanthosine 5'-phosphate => GMP. ATP + Xanthosine 5'-phosphate + Ammonia <=> AMP + Diphosphate + GMP (R01230, EC 6.3.5.2). Catalysed by GMP synthase (glutamine-hydrolysing): guaA (RN83_09140). Alternatively: ATP + Xanthosine 5'-phosphate + L-Glutamine + H2O <=> AMP + Diphosphate + GMP + L-Glutamate (R01231, EC 6.3.5.2). Catalysed by GMP synthase (glutamine-hydrolysing): guaA.
3. GMP <=> GDP. ATP + GMP <=> ADP + GDP (R00332, EC 2.7.4.8). Catalysed by guanylate kinase: RN83_06325.
4. GDP <=> GTP. ATP + GDP <=> ADP + GTP (R00330, EC 2.7.4.6). Catalysed by nucleoside-diphosphate kinase: RN83_04655.

Adenine ribonucleotide biosynthesis, IMP => ADP,ATP (module M00049, complete in this genome)
1. IMP => N6-(1,2-Dicarboxyethyl)-AMP. GTP + IMP + L-Aspartate <=> GDP + Orthophosphate + N6-(1,2-Dicarboxyethyl)-AMP (R01135, EC 6.3.4.4). Catalysed by adenylosuccinate synthase: RN83_10285.
2. N6-(1,2-Dicarboxyethyl)-AMP => AMP. N6-(1,2-Dicarboxyethyl)-AMP <=> Fumarate + AMP (R01083, EC 4.3.2.2). Catalysed by adenylosuccinate lyase: RN83_10275.
3. AMP <=> ADP. ATP + AMP <=> 2 ADP (R00127, EC 2.7.4.3). Catalysed by adenylate kinase: RN83_09465.
4. ADP <=> ATP. ATP + NDP <=> ADP + Nucleoside triphosphate (R00331, EC 2.7.4.6). Catalysed by nucleoside-diphosphate kinase: RN83_04655.

Deoxyribonucleotide biosynthesis, ADP/GDP/CDP/UDP => dATP/dGTP/dCTP/dUTP (module M00053, complete in this genome)
1. ADP => dADP. dADP + Thioredoxin disulfide + H2O <=> Thioredoxin + ADP (R02017, EC 1.17.4.1). Catalysed by ribonucleoside-diphosphate reductase alpha chain: RN83_05490, RN83_10825; ribonucleoside-diphosphate reductase beta chain: RN83_10830.
2. dADP <=> dATP. ATP + dADP <=> ADP + dATP (R01137, EC 2.7.4.6). Catalysed by nucleoside-diphosphate kinase: RN83_04655.
3. New starting compound: GDP => dGDP. dGDP + Thioredoxin disulfide + H2O <=> GDP + Thioredoxin (R02019, EC 1.17.4.1). Catalysed by ribonucleoside-diphosphate reductase alpha chain: RN83_05490, RN83_10825; ribonucleoside-diphosphate reductase beta chain: RN83_10830.
4. dGDP <=> dGTP. ATP + dGDP <=> ADP + dGTP (R01857, EC 2.7.4.6). Catalysed by nucleoside-diphosphate kinase: RN83_04655.
5. New starting compound: CDP => dCDP. dCDP + Thioredoxin disulfide + H2O <=> Thioredoxin + CDP (R02024, EC 1.17.4.1). Catalysed by ribonucleoside-diphosphate reductase alpha chain: RN83_05490, RN83_10825; ribonucleoside-diphosphate reductase beta chain: RN83_10830.
6. dCDP => dCTP. ATP + dCDP <=> ADP + dCTP (R02326, EC 2.7.4.6). Catalysed by nucleoside-diphosphate kinase: RN83_04655.
7. New starting compound: UDP => dUDP. dUDP + Thioredoxin disulfide + H2O <=> Thioredoxin + UDP (R02018, EC 1.17.4.1). Catalysed by ribonucleoside-diphosphate reductase alpha chain: RN83_05490, RN83_10825; ribonucleoside-diphosphate reductase beta chain: RN83_10830.
8. dUDP => dUTP. ATP + dUDP <=> ADP + dUTP (R02331, EC 2.7.4.6). Catalysed by nucleoside-diphosphate kinase: RN83_04655.

Adenine ribonucleotide degradation, AMP => Urate (module M00958, partly present)
1. AMP => IMP. Reaction R00181. No gene is listed for this step.
2. IMP => Inosine. IMP + H2O <=> Inosine + Orthophosphate (R01126, EC 3.1.3.5). Catalysed by 5'-nucleotidase: RN83_10695; 5'-nucleotidase: RN83_10070.
3. From the substrate of step 1: AMP => Adenosine. AMP + H2O <=> Adenosine + Orthophosphate (R00183, EC 3.1.3.5). Catalysed by 5'-nucleotidase: RN83_10695; 5'-nucleotidase: RN83_10070.
4. Adenosine => Inosine. Adenosine + H2O <=> Inosine + Ammonia (R01560, EC 3.5.4.4). Catalysed by adenosine deaminase: RN83_11680; purine-nucleoside/S-methyl-5'-thioadenosine phosphorylase / adenosine deaminase: RN83_04375.
5. Inosine <=> Hypoxanthine. Inosine + Orthophosphate <=> Hypoxanthine + alpha-D-Ribose 1-phosphate (R01863, EC 2.4.2.1). Catalysed by purine-nucleoside phosphorylase: RN83_08935; purine-nucleoside/S-methyl-5'-thioadenosine phosphorylase / adenosine deaminase: RN83_04375.
6. Hypoxanthine => Xanthine. Reaction R01768 or R01769. No gene is listed for this step.
7. Xanthine => Urate. Reaction R02103 or R02107. No gene is listed for this step.

Guanine ribonucleotide degradation, GMP => Urate (module M00959, partly present)
1. GMP => Guanosine. GMP + H2O <=> Guanosine + Orthophosphate (R01227, EC 3.1.3.5). Catalysed by 5'-nucleotidase: RN83_10695; 5'-nucleotidase: RN83_10070.
2. Guanosine <=> Guanine. Guanosine + Orthophosphate <=> Guanine + alpha-D-Ribose 1-phosphate (R02147, EC 2.4.2.1). Catalysed by purine-nucleoside phosphorylase: RN83_08935; purine-nucleoside/S-methyl-5'-thioadenosine phosphorylase / adenosine deaminase: RN83_04375.
3. Guanine => Xanthine. Reaction R01676. No gene is listed for this step.
4. Xanthine => Urate. Reaction R02103 or R02107. No gene is listed for this step.

Further reactions
  D-Ribose 5-phosphate => 5-Phospho-alpha-D-ribose 1-diphosphate. ATP + D-Ribose 5-phosphate <=> AMP + 5-Phospho-alpha-D-ribose 1-diphosphate (R01049, EC 2.7.6.1). Catalysed by ribose-phosphate pyrophosphokinase: RN83_03185.
  1-(5'-Phosphoribosyl)-5-amino-4-imidazolecarboxamide <=> 5-Amino-4-imidazolecarboxyamide. 1-(5'-Phosphoribosyl)-5-amino-4-imidazolecarboxamide + Diphosphate <=> 5-Amino-4-imidazolecarboxyamide + 5-Phospho-alpha-D-ribose 1-diphosphate (R04378, EC 2.4.2.7). Catalysed by adenine phosphoribosyltransferase: RN83_06190.
  Hypoxanthine => IMP. IMP + Diphosphate <=> Hypoxanthine + 5-Phospho-alpha-D-ribose 1-diphosphate (R01132, EC 2.4.2.8). Catalysed by hypoxanthine phosphoribosyltransferase: RN83_01780.
  Adenine <=> Deoxyadenosine. Deoxyadenosine + Orthophosphate <=> Adenine + 2-Deoxy-D-ribose 1-phosphate (R02557, EC 2.4.2.1). Catalysed by purine-nucleoside phosphorylase: RN83_08935.
  dAMP <=> dADP. ATP + dAMP <=> ADP + dADP (R01547, EC 2.7.4.3). Catalysed by adenylate kinase: RN83_09465.
  dAMP <=> Deoxyadenosine. dAMP + H2O <=> Deoxyadenosine + Orthophosphate (R02088, EC 3.1.3.5). Catalysed by 5'-nucleotidase: RN83_10695; 5'-nucleotidase: RN83_10070.
  Deoxyadenosine => Deoxyinosine. Deoxyadenosine + H2O <=> Deoxyinosine + Ammonia (R02556, EC 3.5.4.4). Catalysed by adenosine deaminase: RN83_11680.
  Deoxyinosine <=> Hypoxanthine. Deoxyinosine + Orthophosphate <=> Hypoxanthine + 2-Deoxy-D-ribose 1-phosphate (R02748, EC 2.4.2.1). Catalysed by purine-nucleoside phosphorylase: RN83_08935.
  AMP <=> Adenine. AMP + Diphosphate <=> Adenine + 5-Phospho-alpha-D-ribose 1-diphosphate (R00190, EC 2.4.2.7). Catalysed by adenine phosphoribosyltransferase: RN83_06190.
  Inosine => Hypoxanthine. Inosine + H2O <=> Hypoxanthine + D-Ribose (R01770, EC 3.2.2.1). Catalysed by purine nucleosidase: RN83_10600.
  Adenosine => Adenine. Adenosine + H2O <=> Adenine + D-Ribose (R01245, EC 3.2.2.1). Catalysed by purine nucleosidase: RN83_10600.
  Adenosine <=> Adenine. Adenosine + Orthophosphate <=> Adenine + alpha-D-Ribose 1-phosphate (R01561, EC 2.4.2.1). Catalysed by purine-nucleoside phosphorylase: RN83_08935; purine-nucleoside/S-methyl-5'-thioadenosine phosphorylase / adenosine deaminase: RN83_04375.
  Xanthine => Xanthosine 5'-phosphate. Xanthosine 5'-phosphate + Diphosphate <=> Xanthine + 5-Phospho-alpha-D-ribose 1-diphosphate (R02142, EC 2.4.2.8). Catalysed by hypoxanthine phosphoribosyltransferase: RN83_01780.
  Xanthosine 5'-phosphate => Xanthosine. Xanthosine 5'-phosphate + H2O <=> Xanthosine + Orthophosphate (R02719, EC 3.1.3.5). Catalysed by 5'-nucleotidase: RN83_10695; 5'-nucleotidase: RN83_10070.
  Xanthosine => Xanthine. Xanthosine + H2O <=> Xanthine + D-Ribose (R02143, EC 3.2.2.1). Catalysed by purine nucleosidase: RN83_10600.
  Xanthosine <=> Xanthine. Xanthosine + Orthophosphate <=> Xanthine + alpha-D-Ribose 1-phosphate (R02297, EC 2.4.2.1). Catalysed by purine-nucleoside phosphorylase: RN83_08935.
  Carbamoyl phosphate => HCO3- + Ammonia. ATP + Ammonia + HCO3- <=> ADP + Carbamoyl phosphate + H2O (R00150, EC 2.7.2.2). Catalysed by carbamate kinase: RN83_03485.
  ADP => P1,P4-Bis(5'-adenosyl)tetraphosphate. ADP + ATP <=> Orthophosphate + P1,P4-Bis(5'-adenosyl)tetraphosphate (R00126, EC 2.7.7.53). Catalysed by ATP adenylyltransferase: RN83_05760.
  ATP => dATP. ATP + Formate <=> dATP + CO2 + H2O (R11634, EC 1.1.98.6). Catalysed by ribonucleoside-triphosphate reductase (formate): RN83_10920.
  GMP => IMP. IMP + Ammonia + NADP+ <=> GMP + NADPH + H+ (R01134, EC 1.7.1.7). Catalysed by GMP reductase: RN83_04095.
  Guanosine => Guanine. Guanosine + H2O <=> Guanine + D-Ribose (R01677, EC 3.2.2.1). Catalysed by purine nucleosidase: RN83_10600.
  Guanine => GMP. GMP + Diphosphate <=> Guanine + 5-Phospho-alpha-D-ribose 1-diphosphate (R01229, EC 2.4.2.8). Catalysed by hypoxanthine phosphoribosyltransferase: RN83_01780.
  dGTP => dGMP. dGTP + H2O <=> dGMP + Diphosphate (R01855, EC 3.6.1.-). Catalysed by XTP/dITP diphosphohydrolase: RN83_08695.
  dGMP <=> Deoxyguanosine. dGMP + H2O <=> Deoxyguanosine + Orthophosphate (R01968, EC 3.1.3.5). Catalysed by 5'-nucleotidase: RN83_10695; 5'-nucleotidase: RN83_10070.
  dGMP <=> dGDP. ATP + dGMP <=> ADP + dGDP (R02090, EC 2.7.4.8). Catalysed by guanylate kinase: RN83_06325.
  N6-Succino-2-amino-2'-deoxyadenylate => dZMP. N6-Succino-2-amino-2'-deoxyadenylate <=> dZMP + Fumarate (R12851, EC 4.3.2.2). Catalysed by adenylosuccinate lyase: RN83_10275.
  dZMP => dZDP. dZMP + ATP <=> dZDP + ADP (R12852, EC 2.7.4.8). Catalysed by guanylate kinase: RN83_06325.
  dZDP => dZTP. dZDP + ATP <=> dZTP + ADP (R12853, EC 2.7.4.6). Catalysed by nucleoside-diphosphate kinase: RN83_04655.
  Deoxyguanosine <=> Guanine. Deoxyguanosine + Orthophosphate <=> Guanine + 2-Deoxy-D-ribose 1-phosphate (R01969, EC 2.4.2.1). Catalysed by purine-nucleoside phosphorylase: RN83_08935.
  dGTP => Deoxyguanosine. dGTP + H2O <=> Deoxyguanosine + Triphosphate (R01856, EC 3.1.5.1). Catalysed by dGTPase: RN83_05130.
  GTP => Guanosine 3'-diphosphate 5'-triphosphate. ATP + GTP <=> AMP + Guanosine 3'-diphosphate 5'-triphosphate (R00429, EC 2.7.6.5). Catalysed by GTP diphosphokinase / guanosine-3',5'-bis(diphosphate) 3'-diphosphatase: RN83_06200.
  Guanosine 3'-diphosphate 5'-triphosphate <=> Guanosine 3',5'-bis(diphosphate). Guanosine 3'-diphosphate 5'-triphosphate + H2O <=> Guanosine 3',5'-bis(diphosphate) + Orthophosphate (R03409, EC 3.6.1.11, 3.6.1.40). Catalysed by exopolyphosphatase / guanosine-5'-triphosphate,3'-diphosphate pyrophosphatase: RN83_03255.
  Guanosine 3',5'-bis(diphosphate) <=> GDP. Guanosine 3',5'-bis(diphosphate) + H2O <=> GDP + Diphosphate (R00336, EC 3.1.7.2). Catalysed by GTP diphosphokinase / guanosine-3',5'-bis(diphosphate) 3'-diphosphatase: RN83_06200.
  GTP => dGTP. GTP + Formate <=> dGTP + CO2 + H2O (R11633, EC 1.1.98.6). Catalysed by ribonucleoside-triphosphate reductase (formate): RN83_10920.
  IDP <=> ITP. ATP + IDP <=> ADP + ITP (R00722, EC 2.7.4.6). Catalysed by nucleoside-diphosphate kinase: RN83_04655.
  ITP => IMP. ITP + H2O <=> IMP + Diphosphate (R00720, EC 3.6.1.66). Catalysed by XTP/dITP diphosphohydrolase: RN83_08695.
  alpha-D-Ribose 1-phosphate <=> D-Ribose 5-phosphate (R01057, EC 5.4.2.2). Catalysed by phosphoglucomutase: RN83_05895.
  XTP => Xanthosine 5'-phosphate. XTP + H2O <=> Xanthosine 5'-phosphate + Diphosphate (R02720, EC 3.6.1.66). Catalysed by XTP/dITP diphosphohydrolase: RN83_08695.
  dIDP <=> dITP. ATP + dIDP <=> ADP + dITP (R03530, EC 2.7.4.6). Catalysed by nucleoside-diphosphate kinase: RN83_04655.
  dITP => 2'-Deoxyinosine 5'-phosphate. dITP + H2O <=> 2'-Deoxyinosine 5'-phosphate + Diphosphate (R03531, EC 3.6.1.66). Catalysed by XTP/dITP diphosphohydrolase: RN83_08695.
  2',3'-Cyclic AMP => 3'-AMP. 2',3'-Cyclic AMP + H2O <=> 3'-AMP (R03537, EC 3.1.4.16). Catalysed by 2',3'-cyclic-nucleotide 2'-phosphodiesterase / 3'-nucleotidase: RN83_09645.
  3'-AMP => Adenosine. 3'-AMP + H2O <=> Adenosine + Orthophosphate (R01562, EC 3.1.3.6). Catalysed by 2',3'-cyclic-nucleotide 2'-phosphodiesterase / 3'-nucleotidase: RN83_09645.
  2',3'-Cyclic GMP => Guanosine 3'-phosphate. 2',3'-Cyclic GMP + H2O <=> Guanosine 3'-phosphate (R05135, EC 3.1.4.16). Catalysed by 2',3'-cyclic-nucleotide 2'-phosphodiesterase / 3'-nucleotidase: RN83_09645.
  Guanosine 3'-phosphate => Guanosine. Guanosine 3'-phosphate + H2O <=> Guanosine + Orthophosphate (R02148, EC 3.1.3.6). Catalysed by 2',3'-cyclic-nucleotide 2'-phosphodiesterase / 3'-nucleotidase: RN83_09645.
  Adenylyl sulfate => P1,P4-Bis(5'-adenosyl)tetraphosphate. Adenylyl sulfate + ATP <=> Sulfate + P1,P4-Bis(5'-adenosyl)tetraphosphate (R01618, EC 2.7.7.53). Catalysed by ATP adenylyltransferase: RN83_05760.

Modules complete in this genome
  De novo purine biosynthesis, PRPP + glutamine => IMP (M00048)
  Adenine ribonucleotide biosynthesis, IMP => ADP,ATP (M00049)
  Guanine ribonucleotide biosynthesis, IMP => GDP,GTP (M00050)
  Deoxyribonucleotide biosynthesis, ADP/GDP/CDP/UDP => dATP/dGTP/dCTP/dUTP (M00053)
  PRPP biosynthesis, ribose-5P => PRPP (M00005)
